Fatty acid degradation - Halorubrum sp. BOL3-1
KEGG pathway halb00071
Organism: Halorubrum sp. BOL3-1 (Prokaryotes > Archaea > Methanobacteriota > Halorubrum)
Derived from the reference map by orthology, which does not show that the pathway is active here.
Class: Metabolism > Lipid metabolism

## beta-Oxidation (module M00087, partly present)
1. Palmitoyl-CoA => trans-Hexadec-2-enoyl-CoA. Palmitoyl-CoA + FAD <=> trans-Hexadec-2-enoyl-CoA + FADH2 (R01279, EC 1.3.8.7). Catalysed by acyl-CoA dehydrogenase: EKH57_02530, EKH57_03705.
2. trans-Hexadec-2-enoyl-CoA <=> (S)-3-Hydroxyhexadecanoyl-CoA. Reaction R04738. No gene is listed for this step.
3. (S)-3-Hydroxyhexadecanoyl-CoA <=> 3-Oxopalmitoyl-CoA. Reaction R04737. No gene is listed for this step.
4. 3-Oxopalmitoyl-CoA <=> Tetradecanoyl-CoA + Acetyl-CoA. Tetradecanoyl-CoA + Acetyl-CoA <=> CoA + 3-Oxopalmitoyl-CoA (R03991, EC 2.3.1.16). Catalysed by acetyl-CoA acyltransferase: EKH57_01720.
5. Tetradecanoyl-CoA => trans-Tetradec-2-enoyl-CoA. Tetradecanoyl-CoA + FAD <=> trans-Tetradec-2-enoyl-CoA + FADH2 (R03990, EC 1.3.8.7). Catalysed by acyl-CoA dehydrogenase: EKH57_02530, EKH57_03705.
6. trans-Tetradec-2-enoyl-CoA <=> (S)-3-Hydroxytetradecanoyl-CoA. Reaction R04740. No gene is listed for this step.
7. (S)-3-Hydroxytetradecanoyl-CoA <=> 3-Oxotetradecanoyl-CoA. Reaction R04739. No gene is listed for this step.
8. 3-Oxotetradecanoyl-CoA <=> Lauroyl-CoA + Acetyl-CoA. Lauroyl-CoA + Acetyl-CoA <=> CoA + 3-Oxotetradecanoyl-CoA (R03858, EC 2.3.1.16). Catalysed by acetyl-CoA acyltransferase: EKH57_01720.
9. Lauroyl-CoA => 2-trans-Dodecenoyl-CoA. Lauroyl-CoA + FAD <=> 2-trans-Dodecenoyl-CoA + FADH2 (R03857, EC 1.3.8.7). Catalysed by acyl-CoA dehydrogenase: EKH57_02530, EKH57_03705.
10. 2-trans-Dodecenoyl-CoA <=> (S)-3-Hydroxydodecanoyl-CoA. Reaction R04170. No gene is listed for this step.
11. (S)-3-Hydroxydodecanoyl-CoA <=> 3-Oxododecanoyl-CoA. Reaction R04741. No gene is listed for this step.
12. 3-Oxododecanoyl-CoA <=> Decanoyl-CoA + Acetyl-CoA. Decanoyl-CoA + Acetyl-CoA <=> CoA + 3-Oxododecanoyl-CoA (R04742, EC 2.3.1.16). Catalysed by acetyl-CoA acyltransferase: EKH57_01720.
13. Decanoyl-CoA => trans-Dec-2-enoyl-CoA. Decanoyl-CoA + FAD <=> trans-Dec-2-enoyl-CoA + FADH2 (R04754, EC 1.3.8.7). Catalysed by acyl-CoA dehydrogenase: EKH57_02530, EKH57_03705.
14. trans-Dec-2-enoyl-CoA <=> (S)-Hydroxydecanoyl-CoA. Reaction R04744. No gene is listed for this step.
15. (S)-Hydroxydecanoyl-CoA <=> 3-Oxodecanoyl-CoA. Reaction R04743. No gene is listed for this step.
16. 3-Oxodecanoyl-CoA <=> Octanoyl-CoA + Acetyl-CoA. Octanoyl-CoA + Acetyl-CoA <=> CoA + 3-Oxodecanoyl-CoA (R03778, EC 2.3.1.16). Catalysed by acetyl-CoA acyltransferase: EKH57_01720.
17. Octanoyl-CoA => trans-Oct-2-enoyl-CoA. Octanoyl-CoA + FAD <=> trans-Oct-2-enoyl-CoA + FADH2 (R03777, EC 1.3.8.7). Catalysed by acyl-CoA dehydrogenase: EKH57_02530, EKH57_03705.
18. trans-Oct-2-enoyl-CoA <=> (S)-3-Hydroxyoctanoyl-CoA. Reaction R04746. No gene is listed for this step.
19. (S)-3-Hydroxyoctanoyl-CoA <=> 3-Oxooctanoyl-CoA. Reaction R04745. No gene is listed for this step.
20. 3-Oxooctanoyl-CoA <=> Hexanoyl-CoA + Acetyl-CoA. Hexanoyl-CoA + Acetyl-CoA <=> CoA + 3-Oxooctanoyl-CoA (R04747, EC 2.3.1.16). Catalysed by acetyl-CoA acyltransferase: EKH57_01720.
21. Hexanoyl-CoA => trans-Hex-2-enoyl-CoA. Hexanoyl-CoA + FAD <=> trans-Hex-2-enoyl-CoA + FADH2 (R04751, EC 1.3.8.7). Catalysed by acyl-CoA dehydrogenase: EKH57_02530, EKH57_03705.
22. trans-Hex-2-enoyl-CoA <=> (S)-Hydroxyhexanoyl-CoA. Reaction R04749. No gene is listed for this step.
23. (S)-Hydroxyhexanoyl-CoA <=> 3-Oxohexanoyl-CoA. Reaction R04748. No gene is listed for this step.
24. 3-Oxohexanoyl-CoA <=> Butanoyl-CoA + Acetyl-CoA. Acetyl-CoA + Butanoyl-CoA <=> CoA + 3-Oxohexanoyl-CoA (R01177, EC 2.3.1.16, 2.3.1.9). Catalysed by acetyl-CoA C-acetyltransferase: EKH57_08210, EKH57_04535; acetyl-CoA acyltransferase: EKH57_01720.
25. Butanoyl-CoA => Crotonoyl-CoA. Butanoyl-CoA + FAD <=> FADH2 + Crotonoyl-CoA (R01175, EC 1.3.8.7). Catalysed by acyl-CoA dehydrogenase: EKH57_02530, EKH57_03705.
26. Crotonoyl-CoA <=> (S)-3-Hydroxybutanoyl-CoA. Reaction R03026. No gene is listed for this step.
27. (S)-3-Hydroxybutanoyl-CoA <=> Acetoacetyl-CoA. Reaction R01975. No gene is listed for this step.
28. Acetoacetyl-CoA <=> Acetyl-CoA. 2 Acetyl-CoA <=> CoA + Acetoacetyl-CoA (R00238, EC 2.3.1.16, 2.3.1.9). Catalysed by acetyl-CoA C-acetyltransferase: EKH57_08210, EKH57_04535; acetyl-CoA acyltransferase: EKH57_01720.

## Further reactions
- Hexadecanoic acid <=> Palmitoyl-CoA. ATP + Hexadecanoic acid + CoA <=> AMP + Palmitoyl-CoA + Diphosphate (R01280, EC 6.2.1.3). Catalysed by long-chain-fatty-acid---CoA ligase: EKH57_03275.
- Glutaryl-CoA => Crotonoyl-CoA. Glutaryl-CoA + FAD <=> FADH2 + Crotonoyl-CoA + CO2 (R02487, EC 1.3.8.6). Catalysed by glutaryl-CoA dehydrogenase: EKH57_01915.
- Aldehyde <=> Fatty acid. Aldehyde + NAD+ + H2O <=> Fatty acid + NADH + H+ (R00631, EC 1.2.1.3). Catalysed by aldehyde dehydrogenase (NAD+): EKH57_06470.

## Modules complete in this genome
- beta-Oxidation, acyl-CoA synthesis (M00086)
